One subsystem of Path2Models BMID000000142177, a genome-scale metabolic model of Listeria monocytogenes SLCC2378: 2 reactions and 2 genes.
The model assigns no subsystems; reactions are grouped by the KEGG pathway of their KEGG reaction, so a group may be only a fragment of its pathway. Arrows are two-way because the pipeline did not curate directions.

- 2-oxoglutarate + L-tyrosine zwitterion <=> 3-(4-hydroxyphenyl)pyruvate + L-glutamate in the intracellular. L-tyrosine:2-oxoglutarate aminotransferase (EC 2.6.1.1, 2.6.1.5, 2.6.1.57, 2.6.1.9), encoded by LMOSLCC2378_1920 or LMOSLCC2378_1948.
- H(+) + H2O + dioxygen + L-tyrosine zwitterion <=> H(+) + NH4(+) + 3-(4-hydroxyphenyl)pyruvate + hydrogen peroxide in the intracellular. L-Tyrosine:oxygen oxidoreductase (deaminating) (EC 1.4.3.2), encoded by LMOSLCC2378_1920 or LMOSLCC2378_1948.

Subsystem: Isoquinoline alkaloid biosynthesis